# Nitrogen cycle - Chitinophaga filiformis
KEGG pathway cfil01310
Organism: Chitinophaga filiformis (Prokaryotes > Bacteria > Bacteroidota > Chitinophaga)
Genes are placed on KEGG's reference pathway by orthology. The organism may not use every step.
Class: Pathway map

[Assimilatory nitrate reduction, nitrate => ammonia (module M00531, partly present)]
1. Nitrate => Nitrite. Nitrite + H2O + 2 Oxidized ferredoxin <=> Nitrate + 2 Reduced ferredoxin (R00791, EC 1.7.7.2). Catalysed by ferredoxin-nitrate reductase: MYF79_11770. Alternatively: Nitrite + Acceptor + H2O <=> Nitrate + Reduced acceptor (R00798, EC 1.7.99.-). Catalysed by assimilatory nitrate reductase catalytic subunit: MYF79_13105.
2. Nitrite => Ammonia. Ammonia + 3 NAD+ + 2 H2O <=> Nitrite + 3 NADH + 3 H+ (R00787, EC 1.7.1.15). Catalysed by nitrite reductase (NADH) large subunit: nirB (MYF79_11790); nitrite reductase (NADH) small subunit: nirD (MYF79_11785).

[Further reactions]
* Nitric oxide => Nitrous oxide. 2 Nitric oxide + 2 Ferrocytochrome c + 2 H+ <=> Nitrous oxide + 2 Ferricytochrome c + H2O (R00294, EC 1.7.2.5). Catalysed by nitric oxide reductase subunit B: MYF79_25015.
* Nitrous oxide => Nitrogen. Nitrogen + 2 Ferricytochrome c + H2O <=> Nitrous oxide + 2 Ferrocytochrome c + 2 H+ (R02804, EC 1.7.2.4). Catalysed by nitrous-oxide reductase: nosZ (MYF79_01550).
